Lipopolysaccharide biosynthesis - Shigella dysenteriae Sd197
KEGG pathway sdy00540
Organism: Shigella dysenteriae Sd197 (Prokaryotes > Bacteria > Enterobacteria > Shigella)
Genes are placed on KEGG's reference pathway by orthology. The organism may not use every step.
Class: Metabolism > Glycan biosynthesis and metabolism

Lipopolysaccharide (LPS) is the major component of the outer membrane of Gram-negative bacteria consisting of three domains: a hydrophobic anchor called lipid A, a non-repeating core oligosaccharide (OS) and a repetitive glycan polymer called O-antigen or O-polysaccharide (O-PS). The enzymes for the biosynthesis of lipid A are well conserved among Gram-negative bacterial species. The core OS connecting lipid A with O-antigen is divided into inner and outer parts. Five core types, K-12 and R1-R4, are identified in Escherichia coli, with the common inner part composed of Kdo (ketodeoxyoctulosonic acid) and Hep (heptose) residues and the outer part made of various sugar residues. O-antigen is the most variable part used for serotyping of pathogenic Escherichia coli, where about 170 types are known. All three domains are involved in toxicity, pathogenicity, antimicrobial resistance and other activities.

KDO2-lipid A biosynthesis, Raetz pathway, LpxL-LpxM type (module M00060, complete in this genome)
(1) UDP-N-acetyl-alpha-D-glucosamine => UDP-3-O-(3-hydroxytetradecanoyl)-N-acetylglucosamine. (3R)-3-Hydroxytetradecanoyl-[acyl-carrier protein] + UDP-N-acetyl-alpha-D-glucosamine <=> Acyl-carrier protein + UDP-3-O-(3-hydroxytetradecanoyl)-N-acetylglucosamine (R04567, EC 2.3.1.129). Catalysed by UDP-N-acetylglucosamine acyltransferase: lpxA (SDY_0197).
(2) UDP-3-O-(3-hydroxytetradecanoyl)-N-acetylglucosamine => UDP-3-O-(3-hydroxytetradecanoyl)-D-glucosamine. UDP-3-O-(3-hydroxytetradecanoyl)-N-acetylglucosamine + H2O <=> UDP-3-O-(3-hydroxytetradecanoyl)-D-glucosamine + Acetate (R04587, EC 3.5.1.108). Catalysed by UDP-3-O-[3-hydroxymyristoyl] N-acetylglucosamine deacetylase: lpxC (SDY_0126).
(3) UDP-3-O-(3-hydroxytetradecanoyl)-D-glucosamine => UDP-2,3-bis(3-hydroxytetradecanoyl)glucosamine. UDP-3-O-(3-hydroxytetradecanoyl)-D-glucosamine + (3R)-3-Hydroxytetradecanoyl-[acyl-carrier protein] <=> UDP-2,3-bis(3-hydroxytetradecanoyl)glucosamine + Acyl-carrier protein (R04550, EC 2.3.1.191). Catalysed by UDP-3-O-[3-hydroxymyristoyl] glucosamine N-acyltransferase: lpxD (SDY_0195).
(4) UDP-2,3-bis(3-hydroxytetradecanoyl)glucosamine => Lipid X. UDP-2,3-bis(3-hydroxytetradecanoyl)glucosamine + H2O <=> UMP + Lipid X (R04549, EC 3.6.1.54). Catalysed by UDP-2,3-diacylglucosamine hydrolase: ybbF (SDY_0276).
(5) UDP-2,3-bis(3-hydroxytetradecanoyl)glucosamine + Lipid X => Lipid A disaccharide. UDP-2,3-bis(3-hydroxytetradecanoyl)glucosamine + Lipid X <=> UDP + Lipid A disaccharide (R04606, EC 2.4.1.182). Catalysed by lipid-A-disaccharide synthase: lpxB (SDY_0198).
(6) Lipid A disaccharide => 2,3,2'3'-Tetrakis(3-hydroxytetradecanoyl)-D-glucosaminyl-1,6-beta-D-glucosamine 1,4'-bisphosphate. ATP + Lipid A disaccharide <=> ADP + 2,3,2'3'-Tetrakis(3-hydroxytetradecanoyl)-D-glucosaminyl-1,6-beta-D-glucosamine 1,4'-bisphosphate (R04657, EC 2.7.1.130). Catalysed by tetraacyldisaccharide 4'-kinase: ycaH (SDY_2343).
(7) 2,3,2'3'-Tetrakis(3-hydroxytetradecanoyl)-D-glucosaminyl-1,6-beta-D-glucosamine 1,4'-bisphosphate => 3-Deoxy-D-manno-octulosonyl-lipid IV(A). 2,3,2'3'-Tetrakis(3-hydroxytetradecanoyl)-D-glucosaminyl-1,6-beta-D-glucosamine 1,4'-bisphosphate + CMP-3-deoxy-D-manno-octulosonate <=> 3-Deoxy-D-manno-octulosonyl-lipid IV(A) + CMP (R04658, EC 2.4.99.12). Catalysed by 3-deoxy-D-manno-octulosonic-acid transferase: kdtA (SDY_4063).
(8) 3-Deoxy-D-manno-octulosonyl-lipid IV(A) => KDO2-lipid IVA. 3-Deoxy-D-manno-octulosonyl-lipid IV(A) + CMP-3-deoxy-D-manno-octulosonate <=> KDO2-lipid IVA + CMP (R05074, EC 2.4.99.13). Catalysed by 3-deoxy-D-manno-octulosonic-acid transferase: kdtA.
(9) KDO2-lipid IVA => Lauroyl-KDO2-lipid IV(A). Dodecanoyl-[acyl-carrier protein] + KDO2-lipid IVA <=> Lauroyl-KDO2-lipid IV(A) + Acyl-carrier protein (R05146, EC 2.3.1.241). Catalysed by Kdo2-lipid IVA lauroyltransferase/acyltransferase: htrB (SDY_2293).
(10) Lauroyl-KDO2-lipid IV(A) => KDO2-lipid A. Tetradecanoyl-[acp] + Lauroyl-KDO2-lipid IV(A) <=> KDO2-lipid A + Acyl-carrier protein (R05075, EC 2.3.1.243). Catalysed by lauroyl-Kdo2-lipid IVA myristoyltransferase: msbB (SDY_1142), msbB2 (SDY_P110).

Further reactions
1-Dephospho-KDO2-lipid A => 1-PEtN-KDO2-lipid A. Phosphatidylethanolamine + 1-Dephospho-KDO2-lipid A <=> Diacylglycerol + 1-PEtN-KDO2-lipid A (R12202, EC 2.7.8.43). Catalysed by lipid A ethanolaminephosphotransferase: yjdB (SDY_4099).
Undecaprenyl phosphate alpha-L-Ara4N + 2,3,2'3'-Tetrakis(3-hydroxytetradecanoyl)-D-glucosaminyl-1,6-beta-D-glucosamine 1,4'-bisphosphate => Lipid IIA. Undecaprenyl phosphate alpha-L-Ara4N + 2,3,2'3'-Tetrakis(3-hydroxytetradecanoyl)-D-glucosaminyl-1,6-beta-D-glucosamine 1,4'-bisphosphate <=> Lipid IIA + di-trans,poly-cis-Undecaprenyl phosphate (R09773, EC 2.4.2.43). Catalysed by 4-amino-4-deoxy-L-arabinose transferase: SDY_2453.
Lipid IIA => Lipid IIB. Palmitoylphosphatidylcholine + Lipid IIA <=> 2-Acyl-sn-glycero-3-phosphocholine + Lipid IIB (R12206, EC 2.3.1.251). Catalysed by lipid IVA palmitoyltransferase: SDY_0545.
2,3,2'3'-Tetrakis(3-hydroxytetradecanoyl)-D-glucosaminyl-1,6-beta-D-glucosamine 1,4'-bisphosphate => Lipid IVB. Palmitoylphosphatidylcholine + 2,3,2'3'-Tetrakis(3-hydroxytetradecanoyl)-D-glucosaminyl-1,6-beta-D-glucosamine 1,4'-bisphosphate <=> 2-Acyl-sn-glycero-3-phosphocholine + Lipid IVB (R12187, EC 2.3.1.251). Catalysed by lipid IVA palmitoyltransferase: SDY_0545.
Undecaprenyl phosphate alpha-L-Ara4N + Lipid IVB => Lipid IIB. Undecaprenyl phosphate alpha-L-Ara4N + Lipid IVB <=> Lipid IIB + di-trans,poly-cis-Undecaprenyl phosphate (R12207, EC 2.4.2.43). Catalysed by 4-amino-4-deoxy-L-arabinose transferase: SDY_2453.
Deacyl-lipid IVA => Deacyl-lipid IVB. Palmitoylphosphatidylcholine + Deacyl-lipid IVA <=> 2-Acyl-sn-glycero-3-phosphocholine + Deacyl-lipid IVB (R12200, EC 2.3.1.251). Catalysed by lipid IVA palmitoyltransferase: SDY_0545.
KDO2-lipid IVA => (9Z)-Hexadec-9-enoyl-KDO2-lipid IV(A). Hexadecenoyl-[acyl-carrier protein] + KDO2-lipid IVA <=> (9Z)-Hexadec-9-enoyl-KDO2-lipid IV(A) + Acyl-carrier protein (R10906, EC 2.3.1.242). Catalysed by KDO2-lipid IV(A) palmitoleoyltransferase: ddg (SDY_2576).
(9Z)-Hexadec-9-enoyl-KDO2-lipid IV(A) => Palmitoleoyl-myristoyl-KDO2-lipid A. Tetradecanoyl-[acp] + (9Z)-Hexadec-9-enoyl-KDO2-lipid IV(A) <=> Palmitoleoyl-myristoyl-KDO2-lipid A + Acyl-carrier protein (R12197, EC 2.3.1.243). Catalysed by lauroyl-Kdo2-lipid IVA myristoyltransferase: msbB, msbB2.
Undecaprenyl phosphate alpha-L-Ara4N + KDO2-lipid A => alpha-Kdo-(2->4)-alpha-Kdo-(2->6)-[4-P-L-Ara4N]-lipid A. KDO2-lipid A + Undecaprenyl phosphate alpha-L-Ara4N <=> alpha-Kdo-(2->4)-alpha-Kdo-(2->6)-[4-P-L-Ara4N]-lipid A + di-trans,poly-cis-Undecaprenyl phosphate (R09781, EC 2.4.2.43). Catalysed by 4-amino-4-deoxy-L-arabinose transferase: SDY_2453.
KDO2-lipid A => KDO2-lipid A 1-diphosphate. di-trans,poly-cis-Undecaprenyl diphosphate + KDO2-lipid A <=> di-trans,poly-cis-Undecaprenyl phosphate + KDO2-lipid A 1-diphosphate (R11186, EC 2.7.4.29). Catalysed by Kdo2-lipid A phosphotransferase: SDY_0905.
KDO2-lipid A => KDO2-lipid A 1-(2-aminoethyl diphosphate). Phosphatidylethanolamine + KDO2-lipid A <=> Diacylglycerol + KDO2-lipid A 1-(2-aminoethyl diphosphate) (R11555, EC 2.7.8.43). Catalysed by lipid A ethanolaminephosphotransferase: yjdB.
KDO2-lipid A 1-(2-aminoethyl diphosphate) => KDO2-lipid A 1,4'-bis(2-aminoethyl diphosphate). Phosphatidylethanolamine + KDO2-lipid A 1-(2-aminoethyl diphosphate) <=> Diacylglycerol + KDO2-lipid A 1,4'-bis(2-aminoethyl diphosphate) (R11557, EC 2.7.8.43). Catalysed by lipid A ethanolaminephosphotransferase: yjdB.
KDO2-lipid A => C16-KDO2-lipid A. Palmitoylphosphatidylcholine + KDO2-lipid A <=> 2-Acyl-sn-glycero-3-phosphocholine + C16-KDO2-lipid A (R12211, EC 2.3.1.251). Catalysed by lipid IVA palmitoyltransferase: SDY_0545.
Octadecanoyl-[acyl-carrier protein] + H. pylori KDO2-lipid IVA <=> Stearoyl-KDO2-lipid IVA + Acyl-carrier protein (R12193, EC 2.3.1.-). Catalysed by Kdo2-lipid IVA lauroyltransferase/acyltransferase: htrB.
3-Deoxy-D-manno-octulosonyl-lipid IV(A) + CMP-3-deoxy-D-manno-octulosonate <=> Di[3-deoxy-D-manno-octulosonyl]-lipid IV(A) + CMP (R06285, EC 2.4.99.13). Catalysed by 3-deoxy-D-manno-octulosonic-acid transferase: kdtA.

Other genes on the map
rfaC (SDY_4053): heptosyl transferase I [K02841; EC 2.4.99.23]
rfaF (SDY_4052): ADP-heptose--lps heptosyltransferase II [K02843; EC 2.4.99.24]
waaP (SDY_4060): putative LPS biosynthesis enzyme [K02848; EC 2.7.1.235]
yijP (SDY_3790): conserved hypothetical protein [K19353; EC 2.7.8.-]
waaQ (SDY_4062): lipopolysaccharide core biosynthesis protein [K02849; EC 2.4.99.25]
rfbU (SDY_P108): UDP-sugar hydrolase [K23160]
yibD (SDY_4048): putative regulator [K19354; EC 2.4.1.-]
rfaY (SDY_4057): Lipopolysaccharide core biosynthesis protein rfaY [K02850; EC 2.7.1.-]
rfaG (SDY_4061): glucosyltransferase I [K02844; EC 2.4.1.-]
rfaI (SDY_4059): Lipopolysaccharide 1,3-galactosyltransferase [K03275; EC 2.4.1.-]
rfaJ (SDY_4058): Lipopolysaccharide 1,2-glucosyltransferase [K03276; EC 2.4.1.-]
waaW (SDY_4056): UDP-galactose:(galactosyl) LPS alpha1,2-galactosyltransferase [K12985; EC 2.4.1.-]
waaX (SDY_4055): putative beta1,4-galactosyltransferase WaaX [K23067]
waaL (SDY_4054): lipid A-core:surface polymer ligase WaaL [K02847; EC 2.4.99.26]

Modules complete in this genome
KDO2-lipid A biosynthesis, Raetz pathway, LpxL-LpxM type (M00060)
